Methylglyoxal metabolism in Saccharomyces cerevisiae S288C
Subsystem of The Consensus Genome-Scale Metabolic Model of Yeast (hongzhonglu/digital_cell_course), a genome-scale metabolic model of Saccharomyces cerevisiae S288C. It holds 6 reactions and 6 genes.

reaction | equation | compartment | EC | gene rule | PMID
Putative aryl-alcohol dehydrogenase AAD3 (EC 1.1.1.-) | NAD + 3-chlorobenzyl alcohol <=> H+ + NADH + 3-chlorobenzaldehyde | cytoplasm | 1.1.1.- | AAD3 [YCR107W] or AAD4 [YDL243C] or AAD10 [YJR155W] or AAD14 [YNL331C] or AAD15 [YOL165C] or YPL088W | -
Putative aryl-alcohol dehydrogenase AAD3 (EC 1.1.1.-) | NAD + 3-hydroxybenzyl alcohol <=> H+ + NADH + 3-hydroxybenzaldehyde | cytoplasm | 1.1.1.- | AAD3 [YCR107W] or AAD4 [YDL243C] or AAD10 [YJR155W] or AAD14 [YNL331C] or AAD15 [YOL165C] or YPL088W | -
Putative aryl-alcohol dehydrogenase AAD3 (EC 1.1.1.-) | NAD + 3-methylbenzyl alcohol <=> H+ + NADH + 3-methylbenzaldehyde | cytoplasm | 1.1.1.- | AAD3 [YCR107W] or AAD4 [YDL243C] or AAD10 [YJR155W] or AAD14 [YNL331C] or AAD15 [YOL165C] or YPL088W | -
Putative aryl-alcohol dehydrogenase AAD3 (EC 1.1.1.-) | NAD + 4-isopropylbenzyl alcohol <=> H+ + NADH + p-cumic aldehyde | cytoplasm | 1.1.1.- | AAD3 [YCR107W] or AAD4 [YDL243C] or AAD10 [YJR155W] or AAD14 [YNL331C] or AAD15 [YOL165C] or YPL088W | -
Putative aryl-alcohol dehydrogenase AAD3 (EC 1.1.1.-) | NAD + 4-methylbenzyl alcohol <=> H+ + NADH + 4-methylbenzaldehyde | cytoplasm | 1.1.1.- | AAD3 [YCR107W] or AAD4 [YDL243C] or AAD10 [YJR155W] or AAD14 [YNL331C] or AAD15 [YOL165C] or YPL088W | -
Benzyl alcohol:NAD+ oxidoreductase | NAD + benzyl alcohol <=> H+ + NADH + benzaldehyde | cytoplasm | 1.1.1.- | AAD3 [YCR107W] or AAD4 [YDL243C] or AAD10 [YJR155W] or AAD14 [YNL331C] or AAD15 [YOL165C] or YPL088W | -

Genes: AAD3, AAD4, AAD10, AAD14, AAD15, YPL088W